De Novo Triacylglycerol Biosynthesis TG(20:2(11Z,14Z)/16:0/22:4(7Z,10Z,13Z,16Z)) (SMP0034552, PW035454)

Organism: Homo sapiens
Category: Metabolite Pathway / Metabolic

Description
A triglyceride (TG, triacylglycerol, TAG, or triacylglyceride) is an ester derived from glycerol and three fatty acids. Triglycerides are the main constituents of body fat in humans and other animals, as well as vegetable fat. They are also present in the blood to enable the bidirectional transference of adipose fat and blood glucose from the liver, and are a major component of human skin oils. (Wikipedia) De novo biosynthesis of triglycerides is also known as the phosphatidic acid pathway, and it is mainly associated with the liver and adipose tissue. All membrane-localized enzymes are coloured dark green in the image. First, dihydroxyacetone phosphate (or glycerone phosphate) from glycolysis is used by the cytosolic enzyme glycerol-3-phosphate dehydrogenase [NAD(+)] to synthesize sn-glycerol 3-phosphate. Second, the mitochondrial outer membrane enzyme glycerol-3-phosphate acyltransferase esterifies an acyl-group to the sn-1 position of sn-glycerol 3-phosphate to form 1-acyl-sn-glycerol 3-phosphate (lysophosphatidic acid or LPA). The next three steps are localized to the endoplasmic reticulum membrane. The enzyme 1-acyl-sn-glycerol-3-phosphate acyltransferase converts LPA into phosphatidic acid (1,2-diacyl-sn-glycerol 3-phosphate) by esterifying an acyl-group to the sn-2 position of the glycerol backbone. Next, magnesium-dependent phosphatidate phosphatase catalyzes the conversion of phosphatidic acid into diacylglycerol. Last, the enzyme diacylglycerol O-acyltransferase synthesizes triacylglycerol from diacylglycerol and a fatty acyl-CoA.

Reactions
1. NADH + Dihydroxyacetone phosphate + Hydrogen Ion => NAD + Glycerol 3-phosphate; enzyme: Glycerol-3-phosphate dehydrogenase [NAD(+)], cytoplasmic (GPD1)
2. Eicosadienoyl-CoA + Glycerol 3-phosphate => Coenzyme A + LPA(20:2(11Z,14Z)/0:0); enzyme: Glycerol-3-phosphate acyltransferase 1, mitochondrial (GPAM)
3. Palmityl-CoA + LPA(20:2(11Z,14Z)/0:0) => Coenzyme A + PA(20:2(11Z,14Z)/16:0); enzyme: 1-acyl-sn-glycerol-3-phosphate acyltransferase alpha (AGPAT1)
4. Water + PA(20:2(11Z,14Z)/16:0) => DG(20:2(11Z,14Z)/16:0/0:0) + Phosphate; enzyme: Phosphatidate phosphatase LPIN1 (LPIN1)
5. DG(20:2(11Z,14Z)/16:0/0:0) + Adrenoyl-CoA => Coenzyme A + TG(20:2(11Z,14Z)/16:0/22:4(7Z,10Z,13Z,16Z)); enzyme: Diacylglycerol O-acyltransferase 1 (DGAT1)

Linked pathways
Glycolysis via Dihydroxyacetone phosphate

Proteins
Glycerol-3-phosphate acyltransferase 1, mitochondrial (GPAM, Q9HCL2); Glycerol-3-phosphate dehydrogenase [NAD(+)], cytoplasmic (GPD1, P21695); 1-acyl-sn-glycerol-3-phosphate acyltransferase alpha (AGPAT1, Q99943); Diacylglycerol O-acyltransferase 1 (DGAT1, O75907); Phosphatidate phosphatase LPIN1 (LPIN1, Q14693)

Metabolites
Adrenoyl-CoA; Coenzyme A; DG(20:2(11Z,14Z)/16:0/0:0); Dihydroxyacetone phosphate; Eicosadienoyl-CoA; Glycerol 3-phosphate; Hydrogen Ion; LPA(20:2(11Z,14Z)/0:0); NAD; NADH; PA(20:2(11Z,14Z)/16:0); Palmityl-CoA; Phosphate; TG(20:2(11Z,14Z)/16:0/22:4(7Z,10Z,13Z,16Z)); Water

References
PMID 18238778, PMID 21873652, PMID 16214399, PMID 8944226, PMID 24549054, PMID 7772607, PMID 14702039, PMID 17974005